SRR9274765.asm1 (Gibbons-Lab/2021_microbiome_course_data): Transport, Inner Membrane (part 2 of 2)
Organism: an organism or community that the file does not name
197 reactions and 75 genes.
The model file names no subsystems; reactions are grouped by the subsystem or pathway that their identifiers have in BiGG, VMH, KEGG or MetaCyc, so a group may be only a fragment of its pathway.

- ATP [cytosol] + H2O [cytosol] + 1,2-dihexadecanoyl-sn-glycerol 3-phosphate [cytosol] -> ADP [cytosol] + H+ [cytosol] + 1,2-dihexadecanoyl-sn-glycerol 3-phosphate [periplasm] + Phosphate [cytosol]. Phosphatidate transport via ABC system (n-C16:0, periplasm), encoded by k141_143_164.
- ATP [cytosol] + H2O [cytosol] + 1,2-dihexadec-9-enoyl-sn-glycerol 3-phosphate [cytosol] -> ADP [cytosol] + H+ [cytosol] + 1,2-dihexadec-9-enoyl-sn-glycerol 3-phosphate [periplasm] + Phosphate [cytosol]. Phosphatidate transport via ABC system (n-C16:1, periplasm), encoded by k141_143_164.
- ATP [cytosol] + H2O [cytosol] + 1,2-dioctadecanoyl-sn-glycerol 3-phosphate [cytosol] -> ADP [cytosol] + H+ [cytosol] + 1,2-dioctadecanoyl-sn-glycerol 3-phosphate [periplasm] + Phosphate [cytosol]. Phosphatidate transport via ABC system (n-C18:0, periplasm), encoded by k141_143_164.
- ATP [cytosol] + H2O [cytosol] + 1,2-dioctadec-11-enoyl-sn-glycerol 3-phosphate [cytosol] -> ADP [cytosol] + H+ [cytosol] + 1,2-dioctadec-11-enoyl-sn-glycerol 3-phosphate [periplasm] + Phosphate [cytosol]. Phosphatidate transport via ABC system (n-C18:1, periplasm), encoded by k141_143_164.
- ATP [cytosol] + H2O [cytosol] + Phosphatidylethanolamine (didodecanoyl, n-C12:0) [cytosol] -> ADP [cytosol] + H+ [cytosol] + Phosphatidylethanolamine (didodecanoyl, n-C12:0) [periplasm] + Phosphate [cytosol]. Phosphatidylethanolamine transport via ABC system (n-C12:0, periplasm), encoded by k141_143_164.
- ATP [cytosol] + H2O [cytosol] + Phosphatidylethanolamine (ditetradecanoyl, n-C14:0) [cytosol] -> ADP [cytosol] + H+ [cytosol] + Phosphatidylethanolamine (ditetradecanoyl, n-C14:0) [periplasm] + Phosphate [cytosol]. Phosphatidylethanolamine transport via ABC system (n-C14:0, periplasm), encoded by k141_143_164.
- ATP [cytosol] + H2O [cytosol] + Phosphatidylethanolamine (ditetradec-7-enoyl, n-C14:1) [cytosol] -> ADP [cytosol] + H+ [cytosol] + Phosphatidylethanolamine (ditetradec-7-enoyl, n-C14:1) [periplasm] + Phosphate [cytosol]. Phosphatidylethanolamine transport via ABC system (n-C14:1, periplasm), encoded by k141_143_164.
- ATP [cytosol] + H2O [cytosol] + Phosphatidylethanolamine (dihexadecanoyl, n-C16:0) [cytosol] -> ADP [cytosol] + H+ [cytosol] + Phosphatidylethanolamine (dihexadecanoyl, n-C16:0) [periplasm] + Phosphate [cytosol]. Phosphatidylethanolamine transport via ABC system (n-C16:0, periplasm), encoded by k141_143_164.
- ATP [cytosol] + H2O [cytosol] + Phosphatidylethanolamine (dihexadec-9enoyl, n-C16:1) [cytosol] -> ADP [cytosol] + H+ [cytosol] + Phosphatidylethanolamine (dihexadec-9enoyl, n-C16:1) [periplasm] + Phosphate [cytosol]. Phosphatidylethanolamine transport via ABC system (n-C16:1, periplasm), encoded by k141_143_164.
- ATP [cytosol] + H2O [cytosol] + Phosphatidylethanolamine (dioctadecanoyl, n-C18:0) [cytosol] -> ADP [cytosol] + H+ [cytosol] + Phosphatidylethanolamine (dioctadecanoyl, n-C18:0) [periplasm] + Phosphate [cytosol]. Phosphatidylethanolamine transport via ABC system (n-C18:0, periplasm), encoded by k141_143_164.
- ATP [cytosol] + H2O [cytosol] + Phosphatidylethanolamine (dioctadec-11-enoyl, n-C18:1) [cytosol] -> ADP [cytosol] + H+ [cytosol] + Phosphatidylethanolamine (dioctadec-11-enoyl, n-C18:1) [periplasm] + Phosphate [cytosol]. Phosphatidylethanolamine transport via ABC system (n-C18:1, periplasm), encoded by k141_143_164.
- ATP [cytosol] + H2O [cytosol] + Phosphatidylglycerol (didodecanoyl, n-C12:0) [cytosol] -> ADP [cytosol] + H+ [cytosol] + Phosphatidylglycerol (didodecanoyl, n-C12:0) [periplasm] + Phosphate [cytosol]. Phosphatidylglycerol transport via ABC system (n-C12:0, periplasm), encoded by k141_143_164.
- ATP [cytosol] + H2O [cytosol] + Phosphatidylglycerol (ditetradecanoyl, n-C14:0) [cytosol] -> ADP [cytosol] + H+ [cytosol] + Phosphatidylglycerol (ditetradecanoyl, n-C14:0) [periplasm] + Phosphate [cytosol]. Phosphatidylglycerol transport via ABC system (n-C14:0, periplasm), encoded by k141_143_164.
- ATP [cytosol] + H2O [cytosol] + Phosphatidylglycerol (ditetradec-7-enoyl, n-C14:1) [cytosol] -> ADP [cytosol] + H+ [cytosol] + Phosphatidylglycerol (ditetradec-7-enoyl, n-C14:1) [periplasm] + Phosphate [cytosol]. Phosphatidylglycerol transport via ABC system (n-C14:1, periplasm), encoded by k141_143_164.
- ATP [cytosol] + H2O [cytosol] + Phosphatidylglycerol (dihexadecanoyl, n-C16:0) [cytosol] -> ADP [cytosol] + H+ [cytosol] + Phosphatidylglycerol (dihexadecanoyl, n-C16:0) [periplasm] + Phosphate [cytosol]. Phosphatidylglycerol transport via ABC system (n-C16:0, periplasm), encoded by k141_143_164.
- ATP [cytosol] + H2O [cytosol] + Phosphatidylglycerol (dihexadec-9-enoyl, n-C16:1) [cytosol] -> ADP [cytosol] + H+ [cytosol] + Phosphatidylglycerol (dihexadec-9-enoyl, n-C16:1) [periplasm] + Phosphate [cytosol]. Phosphatidylglycerol transport via ABC system (n-C16:1, periplasm), encoded by k141_143_164.
- ATP [cytosol] + H2O [cytosol] + Phosphatidylglycerol (dioctadecanoyl, n-C18:0) [cytosol] -> ADP [cytosol] + H+ [cytosol] + Phosphatidylglycerol (dioctadecanoyl, n-C18:0) [periplasm] + Phosphate [cytosol]. Phosphatidylglycerol transport via ABC system (n-C18:0, periplasm), encoded by k141_143_164.
- ATP [cytosol] + H2O [cytosol] + Phosphatidylglycerol (dioctadec-11-enoyl, n-C18:1) [cytosol] -> ADP [cytosol] + H+ [cytosol] + Phosphatidylglycerol (dioctadec-11-enoyl, n-C18:1) [periplasm] + Phosphate [cytosol]. Phosphatidylglycerol transport via ABC system (n-C18:1, periplasm), encoded by k141_143_164.
- ATP [cytosol] + H2O [cytosol] + Phosphatidylglycerophosphate (didodecanoyl, n-C12:0) [cytosol] -> ADP [cytosol] + H+ [cytosol] + Phosphatidylglycerophosphate (didodecanoyl, n-C12:0) [periplasm] + Phosphate [cytosol]. Phosphatidylglycerophosphate transport via ABC system (n-C12:0, periplasm), encoded by k141_143_164.
- ATP [cytosol] + H2O [cytosol] + Phosphatidylglycerophosphate (ditetradecanoyl, n-C14:0) [cytosol] -> ADP [cytosol] + H+ [cytosol] + Phosphatidylglycerophosphate (ditetradecanoyl, n-C14:0) [periplasm] + Phosphate [cytosol]. Phosphatidylglycerophosphate transport via ABC system (n-C14:0, periplasm), encoded by k141_143_164.
- ATP [cytosol] + H2O [cytosol] + Phosphatidylglycerophosphate (ditetradec-7-enoyl, n-C14:1) [cytosol] -> ADP [cytosol] + H+ [cytosol] + Phosphatidylglycerophosphate (ditetradec-7-enoyl, n-C14:1) [periplasm] + Phosphate [cytosol]. Phosphatidylglycerophosphate transport via ABC system (n-C14:1, periplasm), encoded by k141_143_164.
- ATP [cytosol] + H2O [cytosol] + Phosphatidylglycerophosphate (dihexadecanoyl, n-C16:0) [cytosol] -> ADP [cytosol] + H+ [cytosol] + Phosphatidylglycerophosphate (dihexadecanoyl, n-C16:0) [periplasm] + Phosphate [cytosol]. Phosphatidylglycerophosphate transport via ABC system (n-C16:0, periplasm), encoded by k141_143_164.
- ATP [cytosol] + H2O [cytosol] + Phosphatidylglycerophosphate (dihexadec-9-enoyl, n-C16:1) [cytosol] -> ADP [cytosol] + H+ [cytosol] + Phosphatidylglycerophosphate (dihexadec-9-enoyl, n-C16:1) [periplasm] + Phosphate [cytosol]. Phosphatidylglycerophosphate transport via ABC system (n-C16:1, periplasm), encoded by k141_143_164.
- ATP [cytosol] + H2O [cytosol] + Phosphatidylglycerophosphate (dioctadecanoyl, n-C18:0) [cytosol] -> ADP [cytosol] + H+ [cytosol] + Phosphatidylglycerophosphate (dioctadecanoyl, n-C18:0) [periplasm] + Phosphate [cytosol]. Phosphatidylglycerophosphate transport via ABC system (n-C18:0, periplasm), encoded by k141_143_164.
- ATP [cytosol] + H2O [cytosol] + Phosphatidylglycerophosphate (dioctadec-11-enoyl, n-C18:1) [cytosol] -> ADP [cytosol] + H+ [cytosol] + Phosphatidylglycerophosphate (dioctadec-11-enoyl, n-C18:1) [periplasm] + Phosphate [cytosol]. Phosphatidylglycerophosphate transport via ABC system (n-C18:1, periplasm), encoded by k141_143_164.
- 3 Sodium [periplasm] + Phosphate [periplasm] -> 3 Sodium [cytosol] + Phosphate [cytosol]. Phosphate transport in via three Na+ symporter (periplasm), encoded by k141_182_7.
- H2O [cytosol] + Diphosphate [cytosol] -> H+ [periplasm] + 2 Phosphate [cytosol]. Inorganic diphosphatase (one proton translocation) (periplasm) (EC 3.6.1.1), encoded by k141_160_58.
- Sodium [periplasm] + Propionate (n-C3:0) [periplasm] -> Sodium [cytosol] + Propionate (n-C3:0) [cytosol]. Na+/Propionate symporter (periplasm), no gene assigned.
- H+ [periplasm] + 1-Propanol [periplasm] -> H+ [cytosol] + 1-Propanol [cytosol]. Propanol transport in via proton symport (periplasm), no gene assigned.
- ATP [cytosol] + H2O [cytosol] + L-Prolinylglycine [periplasm] -> ADP [cytosol] + H+ [cytosol] + Phosphate [cytosol] + L-Prolinylglycine [cytosol]. L-Prolinylglycine (Pro-Gly) transport via ABC system (periplasm), no gene assigned.
- ATP [cytosol] + H2O [cytosol] + L-Proline [periplasm] -> ADP [cytosol] + H+ [cytosol] + Phosphate [cytosol] + L-Proline [cytosol]. L-proline transport via ABC system (periplasm), encoded by k141_80_33 or k141_90_30 or (k141_80_32 and k141_80_33).
- ATP [cytosol] + H2O [cytosol] + Putrescine [periplasm] -> ADP [cytosol] + H+ [cytosol] + Phosphate [cytosol] + Putrescine [cytosol]. Putrescine transport via ABC system (periplasm) (EC 3.6.3.31), encoded by k141_20_19 or (k141_10_4 and k141_20_17) or (k141_20_17 and k141_20_19) or (k141_10_4 and k141_20_17 and k141_20_18) or (k141_20_17 and k141_20_18 and k141_20_19).
- H+ [periplasm] + Putrescine [periplasm] -> H+ [cytosol] + Putrescine [cytosol]. Putrescine transport in via proton symport, encoded by k141_13_50.
- Sodium [periplasm] + Pyruvate [periplasm] -> Sodium [cytosol] + Pyruvate [cytosol]. Pyruvate transport via sodium symport, no gene assigned.
- P-methyltoluene [periplasm] -> P-methyltoluene [cytosol]. P methyltoluene passive diffusion, no gene assigned.
- 3 Hydroxypentanoic acid [periplasm] <-> 3 Hydroxypentanoic acid [cytosol]. R 3 Hydroxy acid transport diffusion C50   periplasm, no gene assigned.
- ATP [cytosol] + H2O [cytosol] + D-Ribose [periplasm] -> ADP [cytosol] + H+ [cytosol] + Phosphate [cytosol] + D-Ribose [cytosol]. D-ribose transport via ABC system (periplasm) (EC 3.6.3.17), encoded by k141_113_28 or k141_149_122 or k141_6_43 or (k141_113_28 and k141_6_43).
- H+ [periplasm] + L-Rhamnose [periplasm] -> H+ [cytosol] + L-Rhamnose [cytosol]. L-rhamnose transport via proton symport (periplasm), encoded by k141_150_7.
- ATP [cytosol] + H2O [cytosol] + Salmochelin-S4 [cytosol] -> ADP [cytosol] + H+ [cytosol] + Phosphate [cytosol] + Salmochelin-S4 [periplasm]. Salmochelin S4 transport via ABC system periplasm, encoded by k141_143_164.
- ATP [cytosol] + H2O [cytosol] + Sulfite [periplasm] -> ADP [cytosol] + H+ [cytosol] + Phosphate [cytosol] + Sulfite [cytosol]. Sulfite transport via ABC system (periplasm), encoded by k141_90_30 or (k141_20_17 and k141_90_30).
- Sodium [periplasm] + Sulfate [periplasm] -> Sodium [cytosol] + Sulfate [cytosol]. Sulfate transport via sodium symport, encoded by k141_125_19.
- ATP [cytosol] + H2O [cytosol] + Spermidine [periplasm] -> ADP [cytosol] + H+ [cytosol] + Phosphate [cytosol] + Spermidine [cytosol]. Spermidine transport via ABC system (periplasm) (EC 3.6.3.31), encoded by k141_20_19 or (k141_20_17 and k141_20_19) or (k141_20_17 and k141_20_18 and k141_20_19).
- 3 H+ [periplasm] + D-tartrate [periplasm] -> 3 H+ [cytosol] + D-tartrate [cytosol]. D-tartrate transport via proton symport (3 H) (periplasm), encoded by k141_15_24.
- ATP [cytosol] + H2O [cytosol] + Taurine [periplasm] -> ADP [cytosol] + H+ [cytosol] + Phosphate [cytosol] + Taurine [cytosol]. Taurine transport via ABC system (periplasm) (EC 3.6.3.36), encoded by k141_144_6.
- H+ [periplasm] + Thymidine [periplasm] -> H+ [cytosol] + Thymidine [cytosol]. Thymidine transport in via proton symport (periplasm), encoded by k141_144_23.
- ATP [cytosol] + H2O [cytosol] + L-Threonine [periplasm] -> ADP [cytosol] + H+ [cytosol] + Phosphate [cytosol] + L-Threonine [cytosol]. L-threonine transport via ABC system (periplasm), encoded by k141_90_28 or (k141_113_28 and k141_90_28).
- 2 4 6 Trinitrotoluene [periplasm] -> 2 4 6 Trinitrotoluene [cytosol]. Trinitrotoluene transport via diffusion  periplasm to cytosol  irreversible, no gene assigned.
- H+ [periplasm] + Tetracycline [periplasm] -> H+ [cytosol] + Tetracycline [cytosol]. Tetracycline transport, no gene assigned.
- H+ [periplasm] + Urate [periplasm] -> H+ [cytosol] + Urate [cytosol]. Uric acid transporter, encoded by k141_81_21.
- H+ [periplasm] + Uracil [periplasm] -> H+ [cytosol] + Uracil [cytosol]. Uracil transport in via proton symport (periplasm), encoded by k141_81_21.
- H+ [periplasm] + Uridine [periplasm] -> H+ [cytosol] + Uridine [cytosol]. Uridine transport in via proton symport (periplasm), encoded by k141_144_23.
- ATP [cytosol] + H2O [cytosol] + L-Valine [periplasm] -> ADP [cytosol] + H+ [cytosol] + Phosphate [cytosol] + L-Valine [cytosol]. L-valine transport via ABC system (periplasm), encoded by k141_149_18 or k141_90_28 or k141_90_30 or (k141_113_28 and k141_90_28) or (k141_128_55 and k141_90_28).
- H+ [periplasm] + Xanthine [periplasm] -> H+ [cytosol] + Xanthine [cytosol]. Xanthine transport in via proton symport (periplasm), encoded by k141_81_21.
- H+ [periplasm] + Xanthosine [periplasm] -> H+ [cytosol] + Xanthosine [cytosol]. Xanthosine transport via proton symport (periplasm), encoded by k141_144_23.
- ATP [cytosol] + H2O [cytosol] + D-Xylose [periplasm] -> ADP [cytosol] + H+ [cytosol] + Phosphate [cytosol] + D-Xylose [cytosol]. D-xylose transport via ABC system (periplasm), encoded by k141_15_28.
- H+ [periplasm] + D-Xylose [periplasm] -> H+ [cytosol] + D-Xylose [cytosol]. D-xylose transport in via proton symport (periplasm), encoded by k141_22_7 or k141_66_28.
- ATP [cytosol] + H2O [cytosol] + (2R,4S)-2-methyl-2,3,3,4-tetrahydroxytetrahydrofuran [periplasm] -> ADP [cytosol] + H+ [cytosol] + (2R,4S)-2-methyl-2,3,3,4-tetrahydroxytetrahydrofuran [cytosol] + Phosphate [cytosol]. Autoinducer-2 ABC transporter, encoded by k141_113_28.
- (2R,4S)-2-methyl-2,3,3,4-tetrahydroxytetrahydrofuran [cytosol] -> (2R,4S)-2-methyl-2,3,3,4-tetrahydroxytetrahydrofuran [periplasm]. Quorum signal AI-2 exporter, no gene assigned.
- L-Arabinose [periplasm] + ATP [cytosol] + H2O [cytosol] -> ADP [cytosol] + L-Arabinose [cytosol] + H+ [cytosol] + Phosphate [cytosol]. L-arabinose transport via ABC system (periplasm) (EC 3.6.3.17), encoded by k141_128_55.
- L-Arabinose [cytosol] + H+ [periplasm] -> L-Arabinose [periplasm] + H+ [cytosol]. L-arabinose transport via proton antiport (periplasm), no gene assigned.
- L-Arabinose [periplasm] + H+ [periplasm] -> L-Arabinose [cytosol] + H+ [cytosol]. L-arabinose transport via proton symport (periplasm), encoded by k141_66_28.
- L-Arginine [periplasm] + ATP [cytosol] + H2O [cytosol] -> ADP [cytosol] + L-Arginine [cytosol] + H+ [cytosol] + Phosphate [cytosol]. L-arginine transport via ABC system (periplasm) (EC 3.6.3.21), encoded by k141_133_12 or k141_144_27 or k141_90_30.
- L-Arginine [cytosol] + H+ [periplasm] -> L-Arginine [periplasm] + H+ [cytosol]. L-arginine transport out via proton antiport (cytoplasm to periplasm), no gene assigned.
- 1,5-Diaminopentane [cytosol] + H+ [periplasm] + L-Lysine [periplasm] -> 1,5-Diaminopentane [periplasm] + H+ [cytosol] + L-Lysine [cytosol]. Lysine/Cadaverine antiporter (periplasm), no gene assigned.
- H+ [periplasm] + L-Lysine [cytosol] -> H+ [cytosol] + L-Lysine [periplasm]. L-lysine transport out via proton antiport (cytoplasm to periplasm), encoded by k141_153_195.
- ATP [cytosol] + H2O [cytosol] + L-Lysine [periplasm] -> ADP [cytosol] + H+ [cytosol] + L-Lysine [cytosol] + Phosphate [cytosol]. L-lysine transport via ABC system (periplasm) (EC 3.6.3.21), encoded by k141_10_4 or k141_133_12 or k141_144_27 or k141_60_26.
- Cadmium [cytosol] + H+ [periplasm] + Potassium [periplasm] -> Cadmium [periplasm] + H+ [cytosol] + Potassium [cytosol]. Cadmium (Cd+2) transport out via proton antiport (periplasm), encoded by k141_149_22 or (k141_143_183 and k141_149_22) or (k141_149_21 and k141_149_22) or (k141_143_183 and k141_149_21 and k141_149_22).
- Potassium [cytosol] + Ammonium [periplasm] -> Potassium [periplasm] + Ammonium [cytosol]. Ammonium transport out via K+ antiport (periplasm), encoded by k141_128_21.
- Co2+ [cytosol] + H+ [periplasm] + Potassium [periplasm] -> Co2+ [periplasm] + H+ [cytosol] + Potassium [cytosol]. Cobalt transport out via proton antiporter (periplasm), encoded by k141_149_22 or (k141_143_183 and k141_149_22) or (k141_149_21 and k141_149_22) or (k141_143_183 and k141_149_21 and k141_149_22).
- Fe2+ [cytosol] + H+ [periplasm] + Potassium [periplasm] -> Fe2+ [periplasm] + H+ [cytosol] + Potassium [cytosol]. Iron(II) transport out via antiport (periplasm), encoded by k141_149_22 or (k141_143_183 and k141_149_22) or (k141_149_21 and k141_149_22) or (k141_143_183 and k141_149_21 and k141_149_22).
- Fe2+ [periplasm] + GTP [cytosol] + H2O [cytosol] -> Fe2+ [cytosol] + GDP [cytosol] + H+ [cytosol] + Phosphate [cytosol]. Iron (II) transport via ABC system (GTP) (periplasm), encoded by k141_180_1.
- ATP [cytosol] + H2O [cytosol] + Potassium [periplasm] -> ADP [cytosol] + H+ [periplasm] + Potassium [cytosol] + Phosphate [cytosol]. H+/K+ gastric/non-gastric P-ATPase and ABC ATPase (periplasm) (EC 3.6.3.10, 3.6.3.12), encoded by k141_80_37 and k141_80_38.
- H+ [periplasm] + Potassium [periplasm] + Nickel [cytosol] -> H+ [cytosol] + Potassium [cytosol] + Nickel [periplasm]. Nickel transport out via antiport (periplasm), encoded by k141_149_22 or (k141_143_183 and k141_149_22) or (k141_149_21 and k141_149_22) or (k141_143_183 and k141_149_21 and k141_149_22).
- H+ [periplasm] + Potassium [periplasm] + Zinc [cytosol] -> H+ [cytosol] + Potassium [cytosol] + Zinc [periplasm]. Zinc transport out via antiport (periplasm), encoded by k141_149_22 or (k141_143_183 and k141_149_22) or (k141_149_21 and k141_149_22) or (k141_143_183 and k141_149_21 and k141_149_22).
- ATP [cytosol] + Chromate [periplasm] + H2O [cytosol] -> ADP [cytosol] + Chromate [cytosol] + H+ [cytosol] + Phosphate [cytosol]. Chromate transport via ABC system (periplasm), encoded by k141_90_30 or (k141_20_17 and k141_90_30).
- Chromate [cytosol] + H+ [periplasm] -> Chromate [periplasm] + H+ [cytosol]. Chromate transport out via proton antiport (cytoplasm to periplasm), encoded by k141_11_20.
- ATP [cytosol] + L-Cysteine [cytosol] + H2O [cytosol] -> ADP [cytosol] + L-Cysteine [periplasm] + H+ [cytosol] + Phosphate [cytosol]. L-cysteine export via ABC system (cytoplasm to periplasm) (EC 3.6.3.21), encoded by k141_124_63 or k141_124_65 or k141_149_168 or (k141_113_14 and k141_143_164) or (k141_124_65 and k141_179_50).
- ATP [cytosol] + L-Cysteine [periplasm] + H2O [cytosol] -> ADP [cytosol] + L-Cysteine [cytosol] + H+ [cytosol] + Phosphate [cytosol]. L-cysteine uptake via ABC system (periplasm) (EC 3.6.3.21), encoded by k141_5_43 or k141_90_30.
- D Arabinose [periplasm] + H+ [periplasm] -> D Arabinose [cytosol] + H+ [cytosol]. D-arabinose transport via proton symport (periplasm), encoded by k141_66_28.
- D Arabinose [cytosol] + H+ [periplasm] -> D Arabinose [periplasm] + H+ [cytosol]. D-arabinose transport via proton antiport (periplasm), no gene assigned.
- ATP [cytosol] + Glycine betaine [periplasm] + H2O [cytosol] -> ADP [cytosol] + Glycine betaine [cytosol] + H+ [cytosol] + Phosphate [cytosol]. Glycine betaine transport via ABC system (periplasm), encoded by k141_80_33 or (k141_80_32 and k141_80_33) or (k141_80_31 and k141_80_32 and k141_80_33).
- Glycine betaine [cytosol] + H+ [periplasm] -> Glycine betaine [periplasm] + H+ [cytosol]. Glycine betaine transport via proton antiport (periplasm), no gene assigned.
- Glycine [periplasm] + Sodium [periplasm] -> Glycine [cytosol] + Sodium [cytosol]. Glycine transport in via sodium symport (periplasm), encoded by k141_149_75.
- Glycine [cytosol] <-> Glycine [periplasm]. Glycine transport via facillitated diffusion, no gene assigned.
- Manganese [cytosol] -> Manganese [periplasm]. Manganese transport in via permease (no H+), encoded by k141_89_27.
- H+ [periplasm] + Manganese [periplasm] -> H+ [cytosol] + Manganese [cytosol]. Manganese (Mn+2) transport in via proton symport (periplasm), encoded by k141_143_199 or k141_15_70.
- ATP [cytosol] + H2O [cytosol] + Protoheme [periplasm] -> ADP [cytosol] + H+ [cytosol] + Protoheme [cytosol] + Phosphate [cytosol]. Protoheme transport via ABC system  periplasm to cytosol, encoded by k141_130_85 and k141_15_64.
- ATP [cytosol] + H2O [cytosol] + Protoheme [cytosol] -> ADP [cytosol] + H+ [cytosol] + Protoheme [periplasm] + Phosphate [cytosol]. Protoheme transport via ABC system (periplasm) (EC 3.6.3.41), encoded by k141_149_168 or k141_75_13.